Ubiquinone and other terpenoid-quinone biosynthesis in Fervidobacterium nodosum Rt17-B1
Subsystem of KBase model GCF_000017545.1, a genome-scale metabolic model of Fervidobacterium nodosum Rt17-B1. It holds 11 reactions and 3 genes.
The model file names no subsystems; reactions are grouped by the subsystem or pathway that their identifiers have in BiGG, VMH, KEGG or MetaCyc, so a group may be only a fragment of its pathway.

- 2-Oxoglutarate + L-Tyrosine <=> L-Glutamate + p-hydroxyphenylpyruvate in the cytosol. L-Tyrosine:2-oxoglutarate aminotransferase (EC 2.6.1.1, 2.6.1.5, 2.6.1.57), encoded by FNOD_RS05075 and FNOD_RS00345 and FNOD_RS06190.
- SHCHC => H2O + Succinylbenzoate in the cytosol. (1R,6R)-6-hydroxy-2-succinylcyclohexa-2,4-diene-1-carboxylate hydrolyase (2-succinylbenzoate-forming) (EC 4.2.1.113), no gene assigned.
- ATP + CoA + Succinylbenzoate => PPi + AMP + H+ + Succinylbenzoyl-CoA in the cytosol. O-Succinylbenzoate:CoA ligase (AMP-forming) (EC 6.2.1.26), no gene assigned.
- Succinylbenzoyl-CoA => CoA + 1-4-Dihydroxy-2-naphthoate in the cytosol. O-Succinylbenzoyl-CoA 1,4-dihydroxy-2-naphthoate-lyase (EC 4.1.3.36), no gene assigned.
- CO2 + Homogentisate => O2 + p-hydroxyphenylpyruvate in the cytosol. 4-Hydroxyphenylpyruvate:oxygen oxidoreductase (hydroxylating,decarboxylating) (EC 1.13.11.27), no gene assigned.
- S-Adenosyl-L-methionine + 2-Octaprenyl-6-methoxy-1,4-benzoquinone => S-Adenosyl-homocysteine + H+ + 2-Octaprenyl-3-methyl-6-methoxy-1,4-benzoquinone in the cytosol. rxn03397_c0 (EC 2.1.1.201), no gene assigned.
- NADPH + O2 + H+ + 2-Octaprenyl-3-methyl-6-methoxy-1,4-benzoquinone => H2O + NADP + 2-Octaprenyl-3-methyl-5-hydroxy-6-methoxy-1,4-benzoquinone in the cytosol. 2-Octaprenyl-3-methyl-6-methoxy-1,4-benzoquinone ,NADPH2:oxygen oxidoreductase (EC 1.14.13.-), no gene assigned.
- S-Adenosyl-L-methionine + 2-Octaprenyl-3-methyl-5-hydroxy-6-methoxy-1,4-benzoquinone => S-Adenosyl-homocysteine + H+ + Ubiquinone-8 in the cytosol. 3-demethylubiquinone-9 3-o-methyltransferase (EC 2.1.1.64), no gene assigned.
- S-Adenosyl-L-methionine + 2-Octaprenyl-6-hydroxyphenol => S-Adenosyl-homocysteine + H+ + 2-Octaprenyl-6-methoxyphenol in the cytosol. S-adenosyl-L-methionine:3-(all-trans-octaprenyl)benzene-1,2-diol 2-O-methyltransferase (EC 2.1.1.222), no gene assigned.
- 4-Hydroxybenzoate + Farnesylfarnesylgeraniol => PPi + H+ + 3-Octaprenyl-4-hydroxybenzoate in the cytosol. all-trans-octaprenyl-diphosphate:4-hydroxybenzoate 3-octaprenyltransferase (EC 2.5.1.-, 2.5.1.39), no gene assigned.
- H+ + 3-Octaprenyl-4-hydroxybenzoate => CO2 + 2-Octaprenylphenol in the cytosol. 3-octaprenyl-4-hydroxybenzoate carboxy-lyase (EC 4.1.1.-), no gene assigned.